(5Z)-dodecenoate biosynthesis II in an organism or community that the file does not name
Subsystem of Generated by homology with MetaCyc database (JunGeng/Microbiota-D3), a genome-scale metabolic model of an organism or community that the file does not name. It holds 3 reactions and 4 genes.

- Decanoyl-ACP + oxygen => hydrogen peroxide + O-(S-2E-decenoylpantetheine-4'-phosphoryl)-L-serine residue in the system. decanoate oxidase (EC 1.3.3.6), encoded by WP_012741583.1.
- O-(S-2E-decenoylpantetheine-4'-phosphoryl)-L-serine residue <=> Cis-delta-3-decenoyl-ACPs in the system. trans-2-decenoyl-ACP isomerase;(2E)-dec-2-enoyl-[acp] isomerase;trans-2-decenoyl-[acyl-carrier-protein] isomerase;trans-2-decenoyl-[acyl-carrier protein] isomerase (EC 5.3.3.14), encoded by WP_012741583.1 or WP_041254688.1.
- NADPH + H+ + O-[S-3-oxo-(5Z-dodecenoylpantetheine)-4'-phosphoryl]-L-serine residue => NADP+ + O-[S-(3R)-hydroxy-(5Z)-dodecenoylpantetheine-4'-phosphoryl]-L-serine residue in the system. 3-oxo-cis-Delta5-dodecenoyl-[acp] reductase (EC 1.1.1.100), encoded by WP_012743717.1 or WP_012743899.1.

Genes: WP_012741583.1, WP_041254688.1, WP_012743717.1, WP_012743899.1